AGORA2 Bacteroides fragilis HMW 610: CoA synthesis
Organism: Bacteroides fragilis HMW 610
12 reactions and 14 genes.

1. acyl-carrier protein synthase, EC 2.7.8.7
   apoprotein + Coenzyme A => acyl carrier protein + proton + adenosine 3,5-bismonophosphate(4-)  (cytosol)
   Genes: WP_005778073.1 or HMPREF1203_RS18760
   MetaNetX MNXR81542

2. ATP:Pantothenate 4-Phosphotransferase, EC 2.7.1.33
   ATP + pantetheine <=> ADP + proton + Pantetheine 4-phosphate  (cytosol)
   Genes: 1073386.3.3035_9.peg
   MetaNetX MNXR5843

3. Phosphopantetheine Adenylyltransferase (Ec 2.7.7.3)
   ATP + proton + Pantetheine 4-phosphate => Dephospho-CoA + Diphosphate  (cytosol)
   Genes: 1073386.3.4373_16.peg or 1073386.3.4775_15.peg or 1073386.3.505_16.peg
   MetaNetX MNXR4514

4. Dephospho Coenzyme A Kinase, EC 2.7.1.24
   ATP + Dephospho-CoA => ADP + Coenzyme A + proton  (cytosol)
   Genes: 1073386.3.2944_12.peg
   Rhea 18248; KEGG R00130; MetaNetX MNXR97762

5. 2 dehydropantoate formaldehyde lyase 3 methyl 2 oxobutanoate forming
   2-Dehydropantoate <=> 3-methyl-2-oxobutanoate + formaldehyde  (cytosol)
   Genes: HMPREF1203_RS18115 or HMPREF1203_RS05505
   MetaNetX MNXR7147

6. 3-methyl-2-oxobutanoate hydroxymethyltransferase, EC 2.1.2.11
   3-methyl-2-oxobutanoate + Water + 5,10-Methylenetetrahydrofolate => 2-Dehydropantoate + 5,6,7,8-Tetrahydrofolate  (cytosol)
   Genes: 1073386.3.317.peg
   MetaNetX MNXR3626

7. 2-dehydropantoate 2-reductase, EC 1.1.1.169
   2-Dehydropantoate + proton + Nicotinamide adenine dinucleotide phosphate - reduced => Nicotinamide adenine dinucleotide phosphate + (R)-Pantoate  (cytosol)
   Genes: 1073386.3.4730.peg

8. pantothenate synthase, EC 6.3.2.1
   beta-alanine + ATP + (R)-Pantoate => AMP + proton + (R)-Pantothenate + Diphosphate  (cytosol)
   Genes: 1073386.3.3101.peg
   MetaNetX MNXR4088

9. Pantothenate Kinase, EC 2.7.1.33
   ATP + (R)-Pantothenate => D-4-Phosphopantothenate + ADP + proton  (cytosol)
   Genes: 1073386.3.3035_9.peg
   Rhea 16376; KEGG R03018; MetaNetX MNXR103050

10. Phosphopantothenate-Cysteine Ligase, EC 6.3.2.-, 6.3.2.5
   D-4-Phosphopantothenate + ATP + L-cysteine => N-((R)-4-Phosphopantothenoyl)-L-cysteine + AMP + proton + Diphosphate  (cytosol)
   Genes: HMPREF1203_RS17285
   Rhea 25159; KEGG R04230; MetaNetX MNXR103120

11. Phosphopantothenoylcysteine Decarboxylase, EC 4.1.1.36
   N-((R)-4-Phosphopantothenoyl)-L-cysteine + proton => Carbon dioxide + Pantetheine 4-phosphate  (cytosol)
   Genes: 1073386.3.1069.peg
   Rhea 16796; KEGG R03269; MetaNetX MNXR103098

12. (R)-4-Phosphopantothenate:L-Cysteine Ligase Ec:6.3.2.5
   D-4-Phosphopantothenate + CTP + L-cysteine => N-((R)-4-Phosphopantothenoyl)-L-cysteine + CMP + proton + Diphosphate  (cytosol)
   Genes: 1073386.3.1069.peg
   MetaNetX MNXR4400

Genes: HMPREF1203_RS18115, HMPREF1203_RS05505, WP_005778073.1, HMPREF1203_RS18760, 1073386.3.2944_12.peg, 1073386.3.4730.peg, 1073386.3.317.peg, 1073386.3.3101.peg, 1073386.3.3035_9.peg, 1073386.3.1069.peg, HMPREF1203_RS17285, 1073386.3.4373_16.peg, 1073386.3.4775_15.peg, 1073386.3.505_16.peg